One subsystem of CFT073 (PaulineGHG/aucomana), a genome-scale metabolic model of an organism or community that the file does not name: 5 reactions and 5 genes.

1. RXN2B4Q-49
   UDP-2-acetamido-2,3-dideoxy-3-{[(3R)-3-hydroxyhexadecanoyl]amino}-α-D-glucopyranose + H2O → UDP-3-N-[(3R)-3-hydroxyhexanoyl]-α-3-amino-3-deoxy-D-glucosamine + acetate  (cytosol)
   Genes: c0114

2. UDP-3-O-[3-hydroxymyristoyl] glucosamine N-acyltransferase
   a (3R)-3-hydroxydodecanoyl-[acp] + UDP-3-N-[(3R)-3-hydroxyhexanoyl]-α-3-amino-3-deoxy-D-glucosamine → UDP-2-N-[(3R)-3-hydroxydodecanoyl]-3-N-[(3R)-3-hydroxyhexanoyl]-α-3-amino-3-deoxy-D-glucosamine + a soluble [acyl-carrier protein] + H+  (cytosol)
   Genes: c0216

3. UDP-2,3-diacylglucosamine hydrolase
   UDP-2-N-[(3R)-3-hydroxydodecanoyl]-3-N-[(3R)-3-hydroxyhexanoyl]-α-3-amino-3-deoxy-D-glucosamine + H2O → lipid X (Brucella) + UMP + 2 H+  (cytosol)
   Genes: c0639

4. Lipid-A-disaccharide synthase
   UDP-2-N-[(3R)-3-hydroxydodecanoyl]-3-N-[(3R)-3-hydroxyhexanoyl]-α-3-amino-3-deoxy-D-glucosamine + lipid X (Brucella) → dephospho-lipid IVA (Brucella) + UDP + H+  (cytosol)
   Genes: c0219

5. RXN2B4Q-53
   dephospho-lipid IVA (Brucella) + ATP → lipid IVA (Brucella) + ADP + H+  (cytosol)
   Genes: predicted_EcHS_A1022_vs_AE014075.1;predicted_LF82_1229_vs_AE014075.1;predicted_ECIAI1_0956_vs_AE014075.1;predicted_UTI89_C0986_vs_AE014075.1;predicted_EC042_1005_vs_AE014075.1

Subsystem: lipid IVA biosynthesis (2,3-diamino-2,3-dideoxy-D-glucopyranose-containing)